De Novo Triacylglycerol Biosynthesis TG(18:1(9Z)/22:5(7Z,10Z,13Z,16Z,19Z)/20:5(5Z,8Z,11Z,14Z,17Z)) (PW173199)

Organism: Rattus norvegicus
Category: Metabolic
Propagated by homology from PW023421

Description:
A triglyceride (TG, triacylglycerol, TAG, or triacylglyceride) is an ester derived from glycerol and three fatty acids. Triglycerides are the main constituents of body fat in humans and other animals, as well as vegetable fat. They are also present in the blood to enable the bidirectional transference of adipose fat and blood glucose from the liver, and are a major component of human skin oils. (Wikipedia) De novo biosynthesis of triglycerides is also known as the phosphatidic acid pathway, and it is mainly associated with the liver and adipose tissue. All membrane-localized enzymes are coloured dark green in the image. First, dihydroxyacetone phosphate (or glycerone phosphate) from glycolysis is used by the cytosolic enzyme glycerol-3-phosphate dehydrogenase [NAD(+)] to synthesize sn-glycerol 3-phosphate. Second, the mitochondrial outer membrane enzyme glycerol-3-phosphate acyltransferase esterifies an acyl-group to the sn-1 position of sn-glycerol 3-phosphate to form 1-acyl-sn-glycerol 3-phosphate (lysophosphatidic acid or LPA). The next three steps are localized to the endoplasmic reticulum membrane. The enzyme 1-acyl-sn-glycerol-3-phosphate acyltransferase converts LPA into phosphatidic acid (1,2-diacyl-sn-glycerol 3-phosphate) by esterifying an acyl-group to the sn-2 position of the glycerol backbone. Next, magnesium-dependent phosphatidate phosphatase catalyzes the conversion of phosphatidic acid into diacylglycerol. Last, the enzyme diacylglycerol O-acyltransferase synthesizes triacylglycerol from diacylglycerol and a fatty acyl-CoA.

Reactions among these elements:
1. Dihydroxyacetone phosphate + NADH => Glycerol 3-phosphate + NAD; catalyst: Glycerol-3-phosphate dehydrogenase [NAD(+)], cytoplasmic
2. Oleoyl-CoA + Glycerol 3-phosphate => Coenzyme A + LysoPA(18:1(9Z)/0:0); catalyst: Glycerol-3-phosphate acyltransferase (Gpat2), glycerol-3-phosphate acyltransferase
3. LysoPA(18:1(9Z)/0:0) + Clupanodonoyl-CoA => Coenzyme A + PA(18:1(9Z)/22:5(7Z,10Z,13Z,16Z,19Z)); catalyst: 1-Acyl-sn-glycerol-3-phosphate acyltransferase
4. PA(18:1(9Z)/22:5(7Z,10Z,13Z,16Z,19Z)) + Water => DG(18:1(9Z)/22:5(7Z,10Z,13Z,16Z,19Z)/0:0) + Phosphate; catalyst: Phosphatidate phosphatase
5. DG(18:1(9Z)/22:5(7Z,10Z,13Z,16Z,19Z)/0:0) + Eicosapentaenoyl-CoA => TG(18:1(9Z)/22:5(7Z,10Z,13Z,16Z,19Z)/20:5(5Z,8Z,11Z,14Z,17Z)) + Coenzyme A; catalyst: Diacylglycerol O-acyltransferase

Proteins:
Glycerol-3-phosphate dehydrogenase [NAD(+)], cytoplasmic (Gpd1, Q5I0F4)

Metabolites:
Clupanodonoyl-CoA; Coenzyme A; DG(18:1(9Z)/22:5(7Z,10Z,13Z,16Z,19Z)/0:0); Dihydroxyacetone phosphate; Eicosapentaenoyl-CoA; Glycerol 3-phosphate; Hydrogen Ion; LysoPA(18:1(9Z)/0:0); NAD; NADH; Oleoyl-CoA; PA(18:1(9Z)/22:5(7Z,10Z,13Z,16Z,19Z)); Phosphate; TG(18:1(9Z)/22:5(7Z,10Z,13Z,16Z,19Z)/20:5(5Z,8Z,11Z,14Z,17Z)); Water